Pantothenate and CoA biosynthesis in Methanobrevibacter smithii 1 (metagenomic species pangenome msp_0585)
Subsystem of Gut microbiome atlas model msp_0585, a genome-scale metabolic model of Methanobrevibacter smithii 1 (metagenomic species pangenome msp_0585). It holds 11 reactions.
The model file names no subsystems; reactions are grouped by the subsystem or pathway that their identifiers have in BiGG, VMH, KEGG or MetaCyc, so a group may be only a fragment of its pathway.

1. 2-Acetolactate pyruvate-lyase (carboxylating) (rxn00003), EC 2.2.1.6, 4.1.3.18
   2 Pyruvate + H+ → CO2 + ALCTT  (cytosol)

2. 2,3-Dihydroxy-3-methylbutanoate:NADP+ oxidoreductase (isomerizing) (rxn02186), EC 1.1.1.86
   NADPH + H+ + ALCTT → NADP + 2,3-Dihydroxy-isovalerate  (cytosol)

3. 2,3-Dihydroxy-3-methylbutanoate hydro-lyase (rxn00898), EC 4.2.1.9
   2,3-Dihydroxy-isovalerate → H2O + 3-Methyl-2-oxobutanoate  (cytosol)

4. (R)-Pantoate:NADP+ 2-oxidoreductase (rxn01790), EC 1.1.1.169
   NADPH + H+ + 2-Dehydropantoate → NADP + Pantoate  (cytosol)

5. ATP:pantothenate 4'-phosphotransferase (rxn02128), EC 2.7.1.33, 2.7.1.34
   ATP + Pantetheine → ADP + Phosphopantetheine  (cytosol)

6. ATP:pantetheine-4'-phosphate adenylyltransferase (rxn02175), EC 2.7.7.3
   ATP + Phosphopantetheine ⇌ PPi + Dephospho-CoA  (cytosol)

7. ATP:dephospho-CoA 3'-phosphotransferase (rxn00100), EC 2.7.1.24
   ATP + Dephospho-CoA → ADP + CoA  (cytosol)

8. ATP:pantothenate 4'-phosphotransferase (rxn03047), EC 2.7.1.33
   ATP + N-Pantothenoylcysteine ⇌ ADP + (R)-4'-Phosphopantothenoyl-L-cysteine  (cytosol)

9. N-[(R)-4'-Phosphopantothenoyl]-L-cysteine carboxy-lyase (rxn02341), EC 4.1.1.36
   H+ + (R)-4'-Phosphopantothenoyl-L-cysteine → CO2 + Phosphopantetheine  (cytosol)

10. ATP:pantothenate 4'-phosphotransferase (rxn12510), EC 2.7.1.33
   ATP + PAN → ADP + 4-phosphopantothenate  (cytosol)

11. phosphopantothenate-cysteine ligase (rxn09177), EC 6.3.2.5
   CTP + L-Cysteine + 4-phosphopantothenate → PPi + CMP + (R)-4'-Phosphopantothenoyl-L-cysteine  (cytosol)